AGORA2 Enterococcus faecium 2006 70 121: Folate metabolism
Organism: Enterococcus faecium 2006 70 121
11 reactions and 12 genes.

1. Meso-diaminopimelate D-dehydrogenase (DAPMDH), EC 1.4.1.16
   meso-2,6-Diaminoheptanedioate + Water + Nicotinamide adenine dinucleotide phosphate <=> proton + L-2-Amino-6-oxopimelate + Nicotinamide adenine dinucleotide phosphate - reduced + Ammonium  (cytosol)
   Genes: 1157417.3.1869.peg
   MetaNetX MNXR93769

2. dihydrofolate synthase (DHFS), EC 6.3.2.12
   ATP + Dihydropteroate + L-glutamate => ADP + 7,8-Dihydrofolate + proton + hydrogenphosphate  (cytosol)
   Genes: 1157417.3.355_11_19.peg
   MetaNetX MNXR32670

3. dihydrofolate reductase (DHFOR2), EC 1.5.1.3
   7,8-Dihydrofolate + Nicotinamide adenine dinucleotide phosphate <=> Folate + Nicotinamide adenine dinucleotide phosphate - reduced  (cytosol)
   Genes: SE1_RS06080 or SE1_RS09475 or SE1_RS04285
   MetaNetX MNXR2269

4. Dihydrofolate Reductase (DHFR), EC 1.5.1.3
   7,8-Dihydrofolate + proton + Nicotinamide adenine dinucleotide phosphate - reduced <=> Nicotinamide adenine dinucleotide phosphate + 5,6,7,8-Tetrahydrofolate  (cytosol)
   Genes: 1157417.3.1187_12.peg or 1157417.3.462_12.peg or 1157417.3.88_12.peg
   Rhea 15012; KEGG R00939; MetaNetX MNXR97401

5. TetrahydrofolateL-glutamate gamma-ligase (ADP-forming) (FPGS_tm), EC 6.3.2.17
   ATP + L-glutamate + 5,6,7,8-Tetrahydrofolate => ADP + proton + hydrogenphosphate + Tetrahydrofolyl-[Glu](2)  (cytosol)
   Genes: 1157417.3.355_11_19.peg
   MetaNetX MNXR82872

6. Formate-Tetrahydrofolate Ligase (FTHFL), EC 6.3.2.17
   ATP + Formate + 5,6,7,8-Tetrahydrofolate => 10-Formyltetrahydrofolate + ADP + hydrogenphosphate  (cytosol)
   Genes: SE1_RS07935
   MetaNetX MNXR2319

7. Folylpolyglutamate Synthetase (10Fthf) (FPGS7), EC 6.3.2.17
   10-Formyltetrahydrofolate + ATP + 4 L-glutamate => 10-formyltetrahydrofolate-[Glu](5) + ADP + 3 Water + proton + hydrogenphosphate  (cytosol)
   Genes: SE1_RS05545 and SE1_RS05545
   MetaNetX MNXR81305

8. Methenyltetrahydrofolate Cyclohydrolase (MTHFC), EC 3.5.4.9
   Water + 5,10-Methenyltetrahydrofolate <=> 10-Formyltetrahydrofolate + proton  (cytosol)
   Genes: SE1_RS07935 or (SE1_RS10755 and SE1_RS10755)
   Rhea 23703; KEGG R01655; MetaNetX MNXR101748

9. 5-Formethyltetrahydrofolate Cyclo-Ligase (FTHFCL), EC 6.3.3.2
   5-formyltetrahydrofolate(2-) + ATP => ADP + 5,10-Methenyltetrahydrofolate + hydrogenphosphate  (cytosol)
   Genes: SE1_RS06105
   Rhea 10491; KEGG R02301; MetaNetX MNXR99668

10. Methylenetetrahydrofolate Dehydrogenase (NADP) (MTHFD), EC 1.5.1.5
   5,10-Methylenetetrahydrofolate + Nicotinamide adenine dinucleotide phosphate <=> 5,10-Methenyltetrahydrofolate + Nicotinamide adenine dinucleotide phosphate - reduced  (cytosol)
   Genes: SE1_RS10755 and SE1_RS10755
   Rhea 22815; KEGG R01220; MetaNetX MNXR101749

11. 5-Methyltetrahydrofolate:NAD+ Oxidoreductase / Ec:1.5.1.20 (r0792)
   5-Methyltetrahydrofolate + Nicotinamide adenine dinucleotide <=> 2 proton + 5,10-Methylenetetrahydrofolate + Nicotinamide adenine dinucleotide - reduced  (cytosol)
   MetaNetX MNXR3644

Genes: 1157417.3.1869.peg, SE1_RS06080, SE1_RS09475, SE1_RS04285, 1157417.3.1187_12.peg, 1157417.3.462_12.peg, 1157417.3.88_12.peg, 1157417.3.355_11_19.peg, SE1_RS05545, SE1_RS06105, SE1_RS07935, SE1_RS10755